Path2Models BMID000000142669: One carbon pool by folate
Organism: Chamaesiphon minutus PCC 6605
25 reactions and 13 genes.
The model assigns no subsystems; reactions are grouped by the KEGG pathway of their KEGG reaction, so a group may be only a fragment of its pathway. Arrows are two-way because the pipeline did not curate directions.

1. 5,10-Methylenetetrahydrofolate:dUMP C-methyltransferase (MNXR5095_i), EC 2.1.1.45
   (6R)-5,10-methylenetetrahydrofolate + dUMP ⇌ dTMP + dihydrofolate(2-)  (intracellular)
   Genes: Cha6605_3317

2. 5,6,7,8-tetrahydrofolate:NAD+ oxidoreductase (MNXR14705_i), EC 1.5.1.3
   H(+) + NADH(2-) + dihydrofolate(2-) ⇌ (6S)-5,6,7,8-tetrahydrofolate + NAD(+)  (intracellular)
   Genes: Cha6605_3318

3. dihydrofolate:NAD+ oxidoreductase (MNXR14999_i), EC 1.5.1.3
   H(+) + NADH(2-) + folate ⇌ dihydrofolate(2-) + NAD(+)  (intracellular)
   Genes: Cha6605_3318

4. 5,6,7,8-tetrahydrofolate:NADP+ oxidoreductase (MNXR1561_i), EC 1.5.1.3
   H(+) + dihydrofolate(2-) + NADPH ⇌ NADP(+) + (6S)-5,6,7,8-tetrahydrofolate  (intracellular)
   Genes: Cha6605_3318

5. dihydrofolate:NADP+ oxidoreductase (MNXR2269_i), EC 1.5.1.3
   H(+) + NADPH + folate ⇌ dihydrofolate(2-) + NADP(+)  (intracellular)
   Genes: Cha6605_3318

6. 5-methyltetrahydrofolate:NADP+ oxidoreductase (MNXR3645_i), EC 1.5.1.20, 1.7.99.5
   H(+) + (6R)-5,10-methylenetetrahydrofolate + NADPH ⇌ 5-methyltetrahydrofolate(2-) + NADP(+)  (intracellular)
   Genes: Cha6605_4362

7. 5-Methyltetrahydrofolate:L-homocysteine S-methyltransferase (MNXR3495_i), EC 2.1.1.13, 2.1.1.14
   L-methionine zwitterion + (6S)-5,6,7,8-tetrahydrofolate ⇌ homocysteine zwitterion + 5-methyltetrahydrofolate(2-)  (intracellular)
   Genes: Cha6605_3573

8. 5-methyltetrahydrofolate:NAD+ oxidoreductase (MNXR3644_i), EC 1.5.1.20
   H(+) + NADH(2-) + (6R)-5,10-methylenetetrahydrofolate ⇌ 5-methyltetrahydrofolate(2-) + NAD(+)  (intracellular)
   Genes: Cha6605_4362

9. 5-methyltetrahydrofolate:ferredoxin oxidoreductase (MNXR8683_i), EC 1.5.7.1
   2 H(+) + 2 reduced ferredoxin + (6R)-5,10-methylenetetrahydrofolate ⇌ 2 oxidized ferredoxin + 5-methyltetrahydrofolate(2-)  (intracellular)
   Genes: Cha6605_4362

10. 5,6,7,8-tetrahydrofolate:NAD+ oxidoreductase (MNXR14706_i), EC 1.5.1.3
   2 H(+) + 2 NADH(2-) + folate ⇌ (6S)-5,6,7,8-tetrahydrofolate + 2 NAD(+)  (intracellular)
   Genes: Cha6605_3318

11. 5,10-methylenetetrahydrofolate:NAD+ oxidoreductase (MNXR3643_i), EC 1.5.1.15, 1.5.1.5
   (6R)-5,10-methylenetetrahydrofolate + NAD(+) ⇌ NADH(2-) + (6R)-5,10-methenyltetrahydrofolate  (intracellular)
   Genes: Cha6605_5507

12. R04326 (MNXR15637_i), EC 2.1.2.2
   H2O + N(1)-(5-phospho-D-ribosyl)glycinamide(1-) + (6R)-5,10-methenyltetrahydrofolate ⇌ 2 H(+) + N(2)-formyl-N(1)-(5-phospho-D-ribosyl)glycinamide(2-) + (6S)-5,6,7,8-tetrahydrofolate  (intracellular)
   Genes: Cha6605_0186 or Cha6605_5817

13. 10-Formyltetrahydrofolate:5'-phosphoribosylglycinamide formyltransferase (MNXR2551_i), EC 2.1.2.2
   H(+) + N(2)-formyl-N(1)-(5-phospho-D-ribosyl)glycinamide(2-) + (6S)-5,6,7,8-tetrahydrofolate ⇌ 10-formyltetrahydrofolate(2-) + N(1)-(5-phospho-D-ribosyl)glycinamide(1-)  (intracellular)
   Genes: Cha6605_0186 or Cha6605_5817 or Cha6605_4646

14. 10-Formyltetrahydrofolate:5'-phosphoribosyl-5-amino-4-imidazolecarboxamide formyltransferase (MNXR588_i), EC 2.1.2.3
   10-formyltetrahydrofolate(2-) + 5-amino-1-(5-phospho-D-ribosyl)imidazole-4-carboxamide(2-) ⇌ 5-formamido-1-(5-phospho-D-ribosyl)imidazole-4-carboxamide(2-) + (6S)-5,6,7,8-tetrahydrofolate  (intracellular)
   Genes: Cha6605_4646 or Cha6605_0186 or Cha6605_5817

15. 5,10-Methylenetetrahydrofolate:glycine hydroxymethyltransferase (MNXR2619_i), EC 2.1.2.1
   (6R)-5,10-methylenetetrahydrofolate + H2O + glycine ⇌ L-serine + (6S)-5,6,7,8-tetrahydrofolate  (intracellular)
   Genes: Cha6605_0327 or Cha6605_4583

16. S-aminomethyldihydrolipoylprotein:(6S)-tetrahydrofolate aminomethyltransferase (ammonia-forming) (MNXR55550_i), EC 2.1.2.10
   NH4(+) + dihydrolipoylprotein + (6R)-5,10-methylenetetrahydrofolate ⇌ (6S)-5,6,7,8-tetrahydrofolate + S(8)-aminomethyldihydrolipoylprotein  (intracellular)
   Genes: Cha6605_4583 or Cha6605_0327

17. 10-Formyltetrahydrofolate amidohydrolase (MNXR2317_i), EC 3.5.1.10
   H2O + 10-formyltetrahydrofolate(2-) ⇌ H(+) + formate + (6S)-5,6,7,8-tetrahydrofolate  (intracellular)
   Genes: Cha6605_2926

18. Formate:tetrahydrofolate ligase (ADP-forming) (MNXR2319_i), EC 3.5.4.9, 6.3.4.3
   ATP + formate + (6S)-5,6,7,8-tetrahydrofolate ⇌ 10-formyltetrahydrofolate(2-) + ADP + phosphate  (intracellular)
   Genes: Cha6605_0186 or Cha6605_4646 or Cha6605_5817

19. 5,10-Methenyltetrahydrofolate 5-hydrolase (decyclizing) (MNXR3641_i), EC 3.5.4.9, 6.3.4.3
   H2O + (6R)-5,10-methenyltetrahydrofolate ⇌ H(+) + 10-formyltetrahydrofolate(2-)  (intracellular)
   Genes: Cha6605_5507

20. 10-Formyltetrahydrofolate:L-methionyl-tRNA N-formyltransferase (MNXR55425_i), EC 2.1.2.9
   (6S)-5,6,7,8-tetrahydrofolate + N-formylmethionyl-tRNA(fMet) ⇌ 10-formyltetrahydrofolate(2-) + Met-tRNA(Met)  (intracellular)
   Genes: Cha6605_5360

21. 5,6,7,8-tetrahydrofolate:NADP+ oxidoreductase (MNXR14707_i), EC 1.5.1.3
   2 H(+) + 2 NADPH + folate ⇌ 2 NADP(+) + (6S)-5,6,7,8-tetrahydrofolate  (intracellular)
   Genes: Cha6605_3318

22. 5,10-methylenetetrahydrofolate:NADP+ oxidoreductase (MNXR3642_i), EC 1.5.1.5
   (6R)-5,10-methylenetetrahydrofolate + NADP(+) ⇌ (6R)-5,10-methenyltetrahydrofolate + NADPH  (intracellular)
   Genes: Cha6605_5507

23. 5-Formyltetrahydrofolate cyclo-ligase (ADP-forming) (MNXR55443_i), EC 6.3.3.2
   H(+) + ATP + 5-Formyltetrahydrofolate ⇌ H(+) + (6R)-5,10-methenyltetrahydrofolate + ADP + phosphate  (intracellular)
   Genes: Cha6605_2977

24. S-Aminomethyldihydrolipoylprotein:(6S)-tetrahydrofolate aminomethyltransferase (ammonia-forming) (MNXR55428_i), EC 2.1.2.10
   H2O + (6R)-5,10-methenyltetrahydrofolate ⇌ H(+) + 5-Formyltetrahydrofolate  (intracellular)
   Genes: Cha6605_4583

25. 5,10-Methylenetetrahydrofolate:D-alanine 2-hydroxymethyltransferase (MNXR14750_i), EC 2.1.2.7
   D-alanine zwitterion + (6R)-5,10-methylenetetrahydrofolate + H2O ⇌ 2-methylserine zwitterion + (6S)-5,6,7,8-tetrahydrofolate  (intracellular)
   Genes: Cha6605_0327 or Cha6605_4583

Genes: Cha6605_0186, Cha6605_5817, Cha6605_4646, Cha6605_3317, Cha6605_0327, Cha6605_4583, Cha6605_3573, Cha6605_2926, Cha6605_3318, Cha6605_4362, Cha6605_5507, Cha6605_2977, Cha6605_5360